Pathway: beta-Lactam resistance - Lactobacillus helveticus H10
KEGG pathway lhl01501
Organism: Lactobacillus helveticus H10 (Prokaryotes > Bacteria > Bacilli > Lactobacillus)
Genes are placed on KEGG's reference pathway by orthology. The organism may not use every step.
Class: Human Diseases > Drug resistance: antimicrobial

## Interactions and regulation (reference wiring, genes placed by orthology)
* LBHH_1658 [penP] inhibits beta-Lactam antibiotics.
* beta-Lactam antibiotics inhibits LBHH_0892 [mrcA] and LBHH_0507 [pbp2A].
* beta-Lactam antibiotics indirectly activates oppA3.

## Genes
* LBHH_0892: Membrane carboxypeptidase (Penicillin-binding protein) [K05366; EC 2.4.99.28, 3.4.16.4]
* LBHH_0507: Membrane carboxypeptidase (Penicillin-binding protein) [K12555; EC 2.4.99.28, 3.4.16.4]
* oppA3 (LBHH_0632): oligopeptide transport system substrate-binding protein [K15580]
* LBHH_1658: Putative beta-lactamase [K17836; EC 3.5.2.6]
